AGORA2 Mycobacterium abscessus 3A 0122 S: Purine catabolism
Organism: Mycobacterium abscessus 3A 0122 S
13 reactions and 14 genes.
Reactions are grouped by the subsystem they have in other AGORA2 strains.

reaction | equation | compartment | EC | gene rule | PMID
5aizc decarboxylase | 5-amino-1-(5-phospho-D-ribosyl)imidazole-4-carboxylate + H+ => 5-amino-1-(5-phospho-D-ribosyl)imidazole + CO2 | cytoplasm | 4.1.1.21 | (HK02_RS09175 and HK02_RS09180) or HK02_RS09175 or HK02_RS09180 | -
Adenosine Deaminase | Adenosine + H2O + H+ => Inosine + Ammonium | cytoplasm | 3.5.4.4 | HK02_RS08935 | -
Purine-Nucleoside Phosphorylase (Inosine) | Inosine + phosphate <=> Hypoxanthine + alpha-D-Ribose 1-phosphate | cytoplasm | 2.4.2.1, 2.4.2.15 | HK02_RS08985 | -
Purine-Nucleoside Phosphorylase (Deoxyinosine) | Deoxyinosine + phosphate <=> 2-Deoxy-D-ribose 1-phosphate + Hypoxanthine | cytoplasm | 2.4.2.1, 2.4.2.4 | HK02_RS08985 | -
Purine-Nucleoside Phosphorylase (Deoxyadenosine) | 2-deoxyadenosine + phosphate <=> 2-Deoxy-D-ribose 1-phosphate + Adenine | cytoplasm | 2.4.2.1 | HK02_RS08985 | -
Purine-Nucleoside Phosphorylase (Deoxyguanosine) | Deoxyguanosine + phosphate <=> 2-Deoxy-D-ribose 1-phosphate + Guanine | cytoplasm | 2.4.2.1, 2.4.2.4 | HK02_RS08985 | -
Guanine Deaminase | Guanine + H2O + H+ => Ammonium + Xanthine | cytoplasm | 3.5.4.3 | HK02_RS00805 or HK02_RS12745 or HK02_RS12740 | -
Xanthine phosphoribosyltransferase, reversible | Diphosphate + Xanthosine 5-phosphate <=> 5-Phospho-alpha-D-ribose 1-diphosphate + Xanthine | cytoplasm | 2.4.2.22, 2.4.2.8 | HK02_RS23310 | -
Xanthine:NAD+ Oxidoreductase | H2O + NAD+ + Xanthine => H+ + NADH + Urate | cytoplasm | 1.17.1.4 | HK02_RS12755 and HK02_RS12750 and HK02_RS12755 | -
urate[c]:oxygen oxidoreductase | H2O + O2 + Urate => 5-Hydroxyisourate + Hydrogen peroxide | cytoplasm | 1.7.3.3 | HK02_RS23345 or HK02_RS12725 | -
Purine-Nucleoside Phosphorylase (Guanosine) | Guanosine + phosphate <=> Guanine + alpha-D-Ribose 1-phosphate | cytoplasm | 2.4.2.1, 2.4.2.15 | HK02_RS08985 | -
adenosine hydrolase | Adenosine + H2O => Adenine + D-ribose | cytoplasm | 3.2.2.8 | HK02_RS08735 | -
Allantoate amidinohydrolase | allantoate + H2O <=> (-)-Ureidoglycolate + Urea | cytoplasm | 3.5.3.4 | HK02_RS12680 | -